L-homophenylalanine biosynthesis in an organism or community that the file does not name
Subsystem of L_lactis_NZ9000 (DriesClose/Validation-PaRMMoSaHN), a genome-scale metabolic model of an organism or community that the file does not name. It holds 3 reactions and 3 genes.

1. L-phenylalanine:pyruvate aminotransferase, EC 2.6.1.58
   Pyruvate + L-Phenylalanine ⇌ L-Alanine + Phenylpyruvate  (cytosol)

2. L-tyrosine:pyruvate aminotransferase, EC 2.6.1.58
   Pyruvate + L-Tyrosine ⇌ L-Alanine + p-hydroxyphenylpyruvate  (cytosol)

3. L-Phenylalanine:2-oxoglutarate aminotransferase, EC 2.6.1.1, 2.6.1.57, 2.6.1.27
   2-Oxoglutarate + L-Phenylalanine ⇌ L-Glutamate + Phenylpyruvate  (cytosol)
   Genes: KDHFCO_00365 or KDHFCO_00920 or KDHFCO_10455

Genes: KDHFCO_00365, KDHFCO_00920, KDHFCO_10455